One subsystem of Path2Models BMID000000142575, a genome-scale metabolic model of Streptomyces hygroscopicus subsp. jinggangensis TL01: 19 reactions and 17 genes.
The model assigns no subsystems; reactions are grouped by the KEGG pathway of their KEGG reaction, so a group may be only a fragment of its pathway. Arrows are two-way because the pipeline did not curate directions.

reaction | equation | compartment | EC | gene rule | PMID
5,10-methylenetetrahydrofolate,NADPH:dUMP C-methyltransferase | H(+) + (6R)-5,10-methylenetetrahydrofolate + dUMP + NADPH <-> dTMP + NADP(+) + (6S)-5,6,7,8-tetrahydrofolate | intracellular | 2.1.1.148 | SHJGH_6590 | -
5-methyltetrahydrofolate:NADP+ oxidoreductase | H(+) + (6R)-5,10-methylenetetrahydrofolate + NADPH <-> 5-methyltetrahydrofolate(2-) + NADP(+) | intracellular | 1.5.1.20, 1.7.99.5 | SHJGH_3351 or SHJGH_7178 | -
5-Methyltetrahydrofolate:L-homocysteine S-methyltransferase | L-methionine zwitterion + (6S)-5,6,7,8-tetrahydrofolate <-> homocysteine zwitterion + 5-methyltetrahydrofolate(2-) | intracellular | 2.1.1.13, 2.1.1.14 | SHJGH_2860 or SHJGH_6968 | -
5-methyltetrahydrofolate:NAD+ oxidoreductase | H(+) + NADH(2-) + (6R)-5,10-methylenetetrahydrofolate <-> 5-methyltetrahydrofolate(2-) + NAD(+) | intracellular | 1.5.1.20 | SHJGH_3351 or SHJGH_7178 | -
5-methyltetrahydrofolate:ferredoxin oxidoreductase | 2 H(+) + 2 reduced ferredoxin + (6R)-5,10-methylenetetrahydrofolate <-> 2 oxidized ferredoxin + 5-methyltetrahydrofolate(2-) | intracellular | 1.5.7.1 | SHJGH_3351 or SHJGH_7178 | -
5,10-methylenetetrahydrofolate:NAD+ oxidoreductase | (6R)-5,10-methylenetetrahydrofolate + NAD(+) <-> NADH(2-) + (6R)-5,10-methenyltetrahydrofolate | intracellular | 1.5.1.15, 1.5.1.5 | SHJGH_5707 or SHJGH_7919 | -
R04326 | H2O + N(1)-(5-phospho-D-ribosyl)glycinamide(1-) + (6R)-5,10-methenyltetrahydrofolate <-> 2 H(+) + N(2)-formyl-N(1)-(5-phospho-D-ribosyl)glycinamide(2-) + (6S)-5,6,7,8-tetrahydrofolate | intracellular | 2.1.2.2 | SHJGH_5677 | -
10-Formyltetrahydrofolate:5'-phosphoribosylglycinamide formyltransferase | H(+) + N(2)-formyl-N(1)-(5-phospho-D-ribosyl)glycinamide(2-) + (6S)-5,6,7,8-tetrahydrofolate <-> 10-formyltetrahydrofolate(2-) + N(1)-(5-phospho-D-ribosyl)glycinamide(1-) | intracellular | 2.1.2.2 | SHJGH_5677 or SHJGH_5678 | -
10-Formyltetrahydrofolate:5'-phosphoribosyl-5-amino-4-imidazolecarboxamide formyltransferase | 10-formyltetrahydrofolate(2-) + 5-amino-1-(5-phospho-D-ribosyl)imidazole-4-carboxamide(2-) <-> 5-formamido-1-(5-phospho-D-ribosyl)imidazole-4-carboxamide(2-) + (6S)-5,6,7,8-tetrahydrofolate | intracellular | 2.1.2.3 | SHJGH_5678 or SHJGH_5677 | -
5,10-Methylenetetrahydrofolate:glycine hydroxymethyltransferase | (6R)-5,10-methylenetetrahydrofolate + H2O + glycine <-> L-serine + (6S)-5,6,7,8-tetrahydrofolate | intracellular | 2.1.2.1 | SHJGH_1608 or SHJGH_5728 or SHJGH_6206 or SHJGH_6319 or SHJGH_6321 | -
S-aminomethyldihydrolipoylprotein:(6S)-tetrahydrofolate aminomethyltransferase (ammonia-forming) | NH4(+) + dihydrolipoylprotein + (6R)-5,10-methylenetetrahydrofolate <-> (6S)-5,6,7,8-tetrahydrofolate + S(8)-aminomethyldihydrolipoylprotein | intracellular | 2.1.2.10 | SHJGH_6321 or SHJGH_1608 or SHJGH_5728 or SHJGH_6206 or SHJGH_6319 | -
10-Formyltetrahydrofolate amidohydrolase | H2O + 10-formyltetrahydrofolate(2-) <-> H(+) + formate + (6S)-5,6,7,8-tetrahydrofolate | intracellular | 3.5.1.10 | SHJGH_4504 | -
Formate:tetrahydrofolate ligase (ADP-forming) | ATP + formate + (6S)-5,6,7,8-tetrahydrofolate <-> 10-formyltetrahydrofolate(2-) + ADP + phosphate | intracellular | 3.5.4.9, 6.3.4.3 | SHJGH_5677 or SHJGH_5678 | -
5,10-Methenyltetrahydrofolate 5-hydrolase (decyclizing) | H2O + (6R)-5,10-methenyltetrahydrofolate <-> H(+) + 10-formyltetrahydrofolate(2-) | intracellular | 3.5.4.9, 6.3.4.3 | SHJGH_5707 or SHJGH_7919 | -
10-Formyltetrahydrofolate:L-methionyl-tRNA N-formyltransferase | (6S)-5,6,7,8-tetrahydrofolate + N-formylmethionyl-tRNA(fMet) <-> 10-formyltetrahydrofolate(2-) + Met-tRNA(Met) | intracellular | 2.1.2.9 | SHJGH_2662 | -
5,10-Methylenetetrahydrofolate:D-alanine 2-hydroxymethyltransferase | D-alanine zwitterion + (6R)-5,10-methylenetetrahydrofolate + H2O <-> 2-methylserine zwitterion + (6S)-5,6,7,8-tetrahydrofolate | intracellular | 2.1.2.7 | SHJGH_1608 or SHJGH_5728 or SHJGH_6206 or SHJGH_6319 or SHJGH_6321 | -
5,10-methylenetetrahydrofolate:NADP+ oxidoreductase | (6R)-5,10-methylenetetrahydrofolate + NADP(+) <-> (6R)-5,10-methenyltetrahydrofolate + NADPH | intracellular | 1.5.1.5 | SHJGH_5707 or SHJGH_7919 | -
5-Formyltetrahydrofolate cyclo-ligase (ADP-forming) | H(+) + ATP + 5-Formyltetrahydrofolate <-> H(+) + (6R)-5,10-methenyltetrahydrofolate + ADP + phosphate | intracellular | 6.3.3.2 | SHJGH_4415 | -
S-Aminomethyldihydrolipoylprotein:(6S)-tetrahydrofolate aminomethyltransferase (ammonia-forming) | H2O + (6R)-5,10-methenyltetrahydrofolate <-> H(+) + 5-Formyltetrahydrofolate | intracellular | 2.1.2.10 | SHJGH_6321 | -

Subsystem: One carbon pool by folate